Organism: Saccharomyces cerevisiae S288C
Source: YMDB

## Proteins
Probable 1-acyl-sn-glycerol-3-phosphate acyltransferase (SLC1, YDL052C, P33333); Glycerol-3-phosphate O-acyltransferase 1 (GPT1, YBL011W, P32784); Glycerol-3-phosphate O-acyltransferase 2 (GPT2, YKR067W, P36148); Lysophospholipid acyltransferase (ALE1, YOR175C, Q08548); CDP-diacylglycerol--glycerol-3-phosphate 3-phosphatidyltransferase (PGS1, YCL004W, P25578); Phosphatidate cytidylyltransferase (CDS1, YBR029C, P38221); Cardiolipin synthase (CRD1, YDL142C, Q07560); Lipase 5 (TGL5, YOR081C, Q12043); Lipase 4 (TGL4, YKR089C, P36165); Phosphatidylglycerophosphatase GEP4, mitochondrial (GEP4, YHR100C, P38812); Taz1p (N1NWI7); Cld1p (N1P9W4); Mitochondrial distribution and morphology protein 35 (MDM35, YKL053C-A, O60200); Mitochondrial distribution and morphology protein 10 (MDM10, YAL010C, P18409); Maintenance of mitochondrial morphology protein 1 (MMM1, YLL006W, P41800); Mitochondrial distribution and morphology protein 34 (MDM34, YGL219C, P53083); Phosphatidate cytidylyltransferase, mitochondrial (TAM41, YGR046W, P53230); Protein UPS1, mitochondrial (UPS1, YLR193C, Q05776); Lysophosphatidic acid:oleoyl-CoA acyltransferase 1 (LOA1, YPR139C, Q06508); Mitochondrial distribution and morphology protein 12 (MDM12, YOL009C, Q92328)

## Metabolites
Coenzyme A; Glycerol 3-phosphate; Pyrophosphate; LPA(16:0/0:0); Cytidine triphosphate; Palmityl-CoA; Dihydroxyacetone phosphate; Cytidine monophosphate; NADPH; NADP; hexadec-2-enoyl-CoA; palmitoyl-CoA; hydron; water; phosphate; PA(16:0/16:1(9Z)); CL(14:1(11Z)/14:1(11Z)/18:1(11Z)/24:1(9Z)); 1-MLCL(0:0/16:0/16:0/16:0); 2-MLCL(16:0/16:0/16:0/0:0); CDP-DG(14:1(11Z)/14:1(11Z)); CDP-DG(18:1(11Z)/24:1(9Z)); PA(14:1(11Z)/14:1(11Z)); PGP(16:0/16:0); PG(16:0/16:0); Glycerone phosphate

## Reactions of these enzymes among the pathway's metabolites
1. PA(14:1(11Z)/14:1(11Z)) + Hydrogen Ion + Cytidine triphosphate => Pyrophosphate + CDP-DG(14:1(11Z)/14:1(11Z)); enzyme: Phosphatidate cytidylyltransferase (CDS1), Phosphatidate cytidylyltransferase, mitochondrial (TAM41)
2. CDP-DG(14:1(11Z)/14:1(11Z)) + Glycerol 3-phosphate => PGP(16:0/16:0) + Hydrogen Ion + Cytidine monophosphate; enzyme: CDP-diacylglycerol--glycerol-3-phosphate 3-phosphatidyltransferase (PGS1)
3. PGP(16:0/16:0) + water => phosphate + PG(16:0/16:0); enzyme: Phosphatidylglycerophosphatase GEP4, mitochondrial (GEP4)
4. PG(16:0/16:0) + CDP-DG(18:1(11Z)/24:1(9Z)) => Cytidine monophosphate + Hydrogen Ion + CL(14:1(11Z)/14:1(11Z)/18:1(11Z)/24:1(9Z)); enzyme: Cardiolipin synthase (CRD1)
5. CL(14:1(11Z)/14:1(11Z)/18:1(11Z)/24:1(9Z)) => 1-MLCL(0:0/16:0/16:0/16:0); enzyme: Cld1p (N1P9W4)
6. 2-MLCL(16:0/16:0/16:0/0:0) => CL(14:1(11Z)/14:1(11Z)/18:1(11Z)/24:1(9Z)); enzyme: Taz1p (N1NWI7)

Pathway: Cardiolipin Biosynthesis CL(14:1(11Z)/14:1(11Z)/18:1(11Z)/24:1(9Z)) (PW009466)